Sulfur metabolism in Streptococcus pyogenes serotype M18 (strain MGAS8232)
Subsystem of Path2Models BMID000000141463, a genome-scale metabolic model of Streptococcus pyogenes serotype M18 (strain MGAS8232). It holds 2 reactions and 4 genes.
The model assigns no subsystems; reactions are grouped by the KEGG pathway of their KEGG reaction, so a group may be only a fragment of its pathway. Arrows are two-way because the pipeline did not curate directions.

1. O3-acetyl-L-serine:hydrogen-sulfide 2-amino-2-carboxyethyltransferase (MNXR30965_i), EC 2.5.1.47, 2.5.1.49, 2.5.1.65, 4.2.99.8
   acetate + L-cysteine zwitterion <-> O-acetyl-L-serine zwitterion + hydrogen sulfide  (intracellular)
   Genes: spyM18_1627 or MetaCyc_GHJG_1409_MONOMER

2. acetyl-CoA:L-serine O-acetyltransferase (MNXR4808_i), EC 2.3.1.30
   CoA + O-acetyl-L-serine zwitterion <-> acetyl-CoA(4-) + L-serine  (intracellular)
   Genes: spyM18_2012 or MetaCyc_GHJG_1730_MONOMER

Genes: spyM18_1627, MetaCyc_GHJG_1409_MONOMER, spyM18_2012, MetaCyc_GHJG_1730_MONOMER